One subsystem of Path2Models BMID000000141908, a genome-scale metabolic model of Dickeya dadantii (strain 3937): 3 reactions and 2 genes.
The model assigns no subsystems; reactions are grouped by the KEGG pathway of their KEGG reaction, so a group may be only a fragment of its pathway. Arrows are two-way because the pipeline did not curate directions.

1. Digalactosylceramide galactohydrolase, EC 3.2.1.22
   H2O + lactosyl-N-acylsphingosine ⇌ D-galactosyl-N-acylsphingosine + D-galactopyranose  (intracellular)
   Genes: Dda3937_03029
   KEGG R04019, R06094

2. R06099, EC 3.2.1.23
   H2O + lactosyl-N-acylsphingosine ⇌ beta-D-glucosyl-(1<->1)-ceramide + D-galactopyranose  (intracellular)
   Genes: Dda3937_00746
   KEGG R03355, R06099

3. UDP-galactose:beta-D-glucosyl-(1<->1)-ceramide beta-1,4-galactosyltransferase, EC 2.4.1.274, 2.4.1.275
   H(+) + UDP + lactosyl-N-acylsphingosine ⇌ beta-D-glucosyl-(1<->1)-ceramide + UDP-alpha-D-galactose  (intracellular)
   Genes: Dda3937_00746
   KEGG R03354, R06276

Subsystem: Sphingolipid metabolism